A KEGG organism pathway
Organism: Helicobacter pylori OK310 (Prokaryotes > Bacteria > Campylobacterota > Helicobacter)
Derived from the reference map by orthology, which does not show that the pathway is active here.

Reaction sequence 1
Step 1: D-Fructose 6-phosphate => D-Glucosamine 6-phosphate. L-Glutamine + D-Fructose 6-phosphate <=> L-Glutamate + D-Glucosamine 6-phosphate (R00768, EC 2.6.1.16). Catalysed by glutamine---fructose-6-phosphate transaminase (isomerizing): glmS (HPOK310_1414).
Step 2: D-Glucosamine 6-phosphate <=> alpha-D-Glucosamine 1-phosphate. alpha-D-Glucosamine 1-phosphate <=> D-Glucosamine 6-phosphate (R02060, EC 5.4.2.10). Catalysed by phosphoglucosamine mutase: glmM (HPOK310_0091).
Step 3: alpha-D-Glucosamine 1-phosphate => N-Acetyl-alpha-D-glucosamine 1-phosphate. Acetyl-CoA + alpha-D-Glucosamine 1-phosphate <=> CoA + N-Acetyl-alpha-D-glucosamine 1-phosphate (R05332, EC 2.3.1.157). Catalysed by bifunctional UDP-N-acetylglucosamine pyrophosphorylase / glucosamine-1-phosphate N-acetyltransferase: glmU (HPOK310_0674).
Step 4: N-Acetyl-alpha-D-glucosamine 1-phosphate => UDP-N-acetyl-alpha-D-glucosamine. UTP + N-Acetyl-alpha-D-glucosamine 1-phosphate <=> Diphosphate + UDP-N-acetyl-alpha-D-glucosamine (R00416, EC 2.7.7.23). Catalysed by bifunctional UDP-N-acetylglucosamine pyrophosphorylase / glucosamine-1-phosphate N-acetyltransferase: glmU.
Step 5: UDP-N-acetyl-alpha-D-glucosamine => UDP-N-acetyl-3-(1-carboxyvinyl)-D-glucosamine. Phosphoenolpyruvate + UDP-N-acetyl-alpha-D-glucosamine <=> UDP-N-acetyl-3-(1-carboxyvinyl)-D-glucosamine + Orthophosphate (R00660, EC 2.5.1.7). Catalysed by UDP-N-acetylglucosamine 1-carboxyvinyltransferase: murA (HPOK310_0642).
Step 6: UDP-N-acetyl-3-(1-carboxyvinyl)-D-glucosamine => UDP-N-acetylmuramate. UDP-N-acetylmuramate + NAD+ <=> UDP-N-acetyl-3-(1-carboxyvinyl)-D-glucosamine + NADH + H+ (R03191, EC 1.3.1.98). Catalysed by UDP-N-acetylmuramate dehydrogenase: murB (HPOK310_1267). Alternatively: UDP-N-acetylmuramate + NADP+ <=> UDP-N-acetyl-3-(1-carboxyvinyl)-D-glucosamine + NADPH + H+ (R03192, EC 1.3.1.98). Catalysed by UDP-N-acetylmuramate dehydrogenase: murB.

Reaction sequence 2
Step 1: alpha-D-Glucose => alpha-D-Glucose 6-phosphate. ATP + alpha-D-Glucose <=> ADP + alpha-D-Glucose 6-phosphate (R01786, EC 2.7.1.2). Catalysed by glucokinase: glk (HPOK310_0999).
Step 2: alpha-D-Glucose 6-phosphate <=> D-Glucose 1-phosphate. D-Glucose 1-phosphate <=> alpha-D-Glucose 6-phosphate (R00959, EC 5.4.2.2). Catalysed by phosphomannomutase / phosphoglucomutase: algC (HPOK310_1168).
Step 3: D-Glucose 1-phosphate <=> UDP-glucose. UTP + D-Glucose 1-phosphate <=> Diphosphate + UDP-glucose (R00289, EC 2.7.7.9). Catalysed by UTP--glucose-1-phosphate uridylyltransferase: galU (HPOK310_0640).

Reaction sequence 3 (genes listed for only part of it)
Step 1: D-Mannose => D-Mannose 6-phosphate. Reaction R01326. No gene is listed for this step.
Step 2: D-Mannose 6-phosphate <=> D-Mannose 1-phosphate (R01818, EC 5.4.2.8). Catalysed by phosphomannomutase / phosphoglucomutase: algC.
Step 3: D-Mannose 1-phosphate <=> GDP-mannose. GTP + D-Mannose 1-phosphate <=> Diphosphate + GDP-mannose (R00885, EC 2.7.7.13). Catalysed by mannose-1-phosphate guanylyltransferase: algA (HPOK310_1235).

Further reactions
- UDP-glucose <=> UDP-alpha-D-galactose (R00291, EC 5.1.3.2). Catalysed by UDP-glucose 4-epimerase: galE (HPOK310_0991).
- alpha-D-Glucose 6-phosphate <=> beta-D-Fructose 6-phosphate (R02740, EC 5.3.1.9). Catalysed by glucose-6-phosphate isomerase: pgi (HPOK310_1064).
- alpha-D-Glucose 6-phosphate <=> D-Fructose 6-phosphate (R13199, EC 5.3.1.9). Catalysed by glucose-6-phosphate isomerase: pgi.
- GDP-L-fucose <=> GDP-4-dehydro-6-deoxy-D-mannose. GDP-L-fucose + NADP+ <=> GDP-4-dehydro-6-deoxy-D-mannose + NADPH + H+ (R05692, EC 1.1.1.271). Catalysed by GDP-L-fucose synthase: nolK (HPOK310_1233).

Other genes on the map
- wbpB (HPOK310_0668): putative lipopolysaccharide biosynthesis protein [K13016; EC 1.1.1.335]
- flmA (HPOK310_0505): UDP-GlcNAcC6de hydratase [K15894; EC 4.2.1.115]
- HPOK310_0986: spore coat polysaccharide biosynthesis protein C [K15895; EC 2.6.1.92]
- flaG-1 (HPOK310_0332): flagellar biosynthesis protein G [K15896; EC 2.3.1.202]
- HPOK310_0331: CMP-N-acetylneuraminic acid synthetase [K15897; EC 3.6.1.57]
- neuB (HPOK310_0184): sialic acid synthase [K15898; EC 2.5.1.97]
- HPOK310_0330: CMP-N-acetylneuraminic acid synthetase [K15899; EC 2.7.7.81]
- gmd (HPOK310_1234): GDP-D-mannose dehydratase [K01711; EC 4.2.1.47]

The pathway described above: Amino sugar and nucleotide sugar metabolism - Helicobacter pylori OK310
KEGG pathway hpyl00520
Class: Metabolism > Glycan biosynthesis and metabolism

Modules complete in this genome
- UDP-Glc biosynthesis, Glc => UDP-Glc (M00549)
- UDP-GlcNAc biosynthesis, prokaryotes, Fru-6P => UDP-GlcNAc (M00909)
- UDP-MurNAc biosynthesis, Fru-6P => UDP-MurNAc (M00995)
